One subsystem of Enterococcus faecium 504 (maitevs/proyecto_redes), a genome-scale metabolic model of Enterococcus faecium 504: 15 reactions and 3 genes.
The model file names no subsystems; reactions are grouped by the subsystem or pathway that their identifiers have in BiGG, VMH, KEGG or MetaCyc, so a group may be only a fragment of its pathway.

- L-alanyl-L-aspartate + H2O <=> L-alanine + L-aspartate in the cytosol. Hydrolysis of L-alanyl-L-aspartate, encoded by HMPREF1347_RS12750 or HMPREF1347_RS12510 or HMPREF1347_RS04795.
- L-alanyl-L-glutamine + H2O <=> L-alanine + L-glutamine in the cytosol. Hydrolysis of L-alanyl-L-glutamine, encoded by HMPREF1347_RS12750 or HMPREF1347_RS12510 or HMPREF1347_RS04795.
- L-alanyl-L-glutamate + H2O <=> L-alanine + L-glutamate in the cytosol. Hydrolysis of L-alanyl-L-glutamate, encoded by HMPREF1347_RS12750 or HMPREF1347_RS12510 or HMPREF1347_RS04795.
- L-alanylglycine + H2O <=> L-alanine + Glycine in the cytosol. Hydrolysis of L-alanylglycine, encoded by HMPREF1347_RS12750 or HMPREF1347_RS12510 or HMPREF1347_RS04795.
- L-alanyl-L-histidine + H2O <=> L-alanine + L-histidine in the cytosol. Hydrolysis of L-alanyl-L-histidine, encoded by HMPREF1347_RS12750 or HMPREF1347_RS12510 or HMPREF1347_RS04795.
- L-alanyl-L-leucine + H2O <=> L-alanine + L-leucine in the cytosol. Hydrolysis of L-alanyl-L-leucine, encoded by HMPREF1347_RS12750 or HMPREF1347_RS12510 or HMPREF1347_RS04795.
- L-alanyl-L-threonine + H2O <=> L-alanine + L-threonine in the cytosol. Hydrolysis of L-alanyl-L-threonine, encoded by HMPREF1347_RS12750 or HMPREF1347_RS12510 or HMPREF1347_RS04795.
- H2O + L-methionyl-L-alanine <=> L-alanine + L-methionine in the cytosol. Hydrolysis of L-methionyl-L-alanine, encoded by HMPREF1347_RS12750 or HMPREF1347_RS12510 or HMPREF1347_RS04795.
- Glycyl-L-methionine + H2O <=> Glycine + L-methionine in the cytosol. Hydrolysis of Glycyl-L-methionine, encoded by HMPREF1347_RS12750 or HMPREF1347_RS12510 or HMPREF1347_RS04795.
- Glycyl-L-asparagine + H2O <=> L-asparagine + Glycine in the cytosol. Hydrolysis of Glycyl-L-asparagine, encoded by HMPREF1347_RS12750 or HMPREF1347_RS12510 or HMPREF1347_RS04795.
- Glycyl-L-aspartate + H2O <=> L-aspartate + Glycine in the cytosol. Hydrolysis of Glycyl-L-aspartate, encoded by HMPREF1347_RS12750 or HMPREF1347_RS12510 or HMPREF1347_RS04795.
- Glycyl-L-glutamine + H2O <=> L-glutamine + Glycine in the cytosol. Hydrolysis of Glycyl-L-glutamine, encoded by HMPREF1347_RS12750 or HMPREF1347_RS12510 or HMPREF1347_RS04795.
- Glycyl-L-glutamate + H2O <=> L-glutamate + Glycine in the cytosol. Hydrolysis of Glycyl-L-glutamate, encoded by HMPREF1347_RS12750 or HMPREF1347_RS12510 or HMPREF1347_RS04795.
- Glycyl-L-tyrosine + H2O <=> Glycine + L-tyrosine in the cytosol. Hydrolysis of Glycyl-L-tyrosine, encoded by HMPREF1347_RS12750 or HMPREF1347_RS12510 or HMPREF1347_RS04795.
- Gly-Cys + H2O => L-cysteine + Glycine in the cytosol. Gly-Cys aminopeptidase, encoded by HMPREF1347_RS12750 or HMPREF1347_RS12510 or HMPREF1347_RS04795.

Genes: HMPREF1347_RS12750, HMPREF1347_RS12510, HMPREF1347_RS04795

Subsystem: Peptide metabolism